One subsystem of AGORA2 Enterococcus faecalis ERV25, a genome-scale metabolic model of Enterococcus faecalis ERV25, version 2.01: 5 reactions and 5 genes.

1. L-Glutamate 5-Semialdehyde Dehydratase (Spontaneous)
   L-Glutamate 5-semialdehyde -> 1-Pyrroline-5-carboxylate + H2O + H+  (cytosol)

2. Glycine Amidinotransferase, Cytosolic, EC 2.1.4.1
   L-arginine + Glycine <-> guanidinoacetic acid + Ornithine  (cytosol)
   Genes: HMPREF1331_RS05055

3. ornithine carbamoyltransferase, EC 2.1.3.3
   Carbamoyl phosphate + Ornithine <-> L-citrulline + H+ + phosphate  (cytosol)
   Genes: 1134788.3.1764_21.peg or 1134788.3.2812_21.peg

4. Ornithine Decarboxylase, EC 4.1.1.17
   H+ + Ornithine -> CO2 + Putrescine  (cytosol)
   Genes: WP_002382299.1 or HMPREF1331_RS07730

5. Spermidine Synthase, EC 2.5.1.16
   S-Adenosylmethioninamine + Putrescine -> 5-Methylthioadenosine + H+ + Spermidine  (cytosol)

Subsystem: Urea cycle